iEC1364_W_p_coumarate (ivanmm25/FLYCOP_tools): Citric Acid Cycle
Organism: an organism or community that the file does not name
14 reactions and 22 genes.
The model file names no subsystems; reactions are grouped by the subsystem or pathway that their identifiers have in BiGG, VMH, KEGG or MetaCyc, so a group may be only a fragment of its pathway.

- H2O + Fumarate <-> L-Malate in the cytosol. Fumarase (EC 4.2.1.2), encoded by ECW_m1777 or ECW_m4482 or ECW_m1776.
- Nicotinamide adenine dinucleotide + L-Malate <-> Nicotinamide adenine dinucleotide - reduced + H+ + Oxaloacetate in the cytosol. Malate dehydrogenase (EC 1.1.1.299, 1.1.1.37), encoded by ECW_m3503.
- H2O + Acetyl-CoA + Oxaloacetate -> H+ + Coenzyme A + Citrate in the cytosol. Citrate synthase (EC 2.3.3.1, 2.3.3.16, 2.3.3.3), encoded by ECW_m0774.
- Citrate <-> H2O + Cis-Aconitate in the cytosol. Aconitase (half-reaction A, Citrate hydro-lyase) (EC 4.2.1.3), encoded by ECW_m0115 or ECW_m1370.
- H2O + Cis-Aconitate <-> Isocitrate in the cytosol. Aconitase (half-reaction B, Isocitrate hydro-lyase) (EC 4.2.1.3), encoded by ECW_m0115 or ECW_m1370.
- Nicotinamide adenine dinucleotide phosphate + Isocitrate <-> Nicotinamide adenine dinucleotide phosphate - reduced + CO2 + 2-Oxoglutarate in the cytosol. Isocitrate dehydrogenase (NADP) (EC 1.1.1.42), encoded by ECW_m1244.
- Nicotinamide adenine dinucleotide + Coenzyme A + 2-Oxoglutarate -> Nicotinamide adenine dinucleotide - reduced + Succinyl-CoA + CO2 in the cytosol. 2-Oxogluterate dehydrogenase (EC 1.2.1.52, 1.2.4.2, 1.8.1.4), encoded by ECW_m0113 and ECW_m0780 and ECW_m0781.
- ATP + Coenzyme A + Succinate <-> ADP + Phosphate + Succinyl-CoA in the cytosol. Succinyl-CoA synthetase (ADP-forming) (EC 6.2.1.5), encoded by ECW_m0782 and ECW_m0783.
- Citrate -> Acetate + Oxaloacetate in the cytosol. Citrate lyase (EC 4.1.3.6), encoded by ECW_m0670 and ECW_m0671 and ECW_m0672 and ECW_m0669.
- O2 + L-Malate <-> Hydrogen peroxide + Oxaloacetate in the cytosol. Malate oxidase (EC 1.1.5.4), no gene assigned.
- Ubiquinone-8 + L-Malate -> Ubiquinol-8 + Oxaloacetate in the cytosol. Malate dehydrogenase (ubiquinone 8 as acceptor), encoded by ECW_m2411.
- Menaquinone 8 + L-Malate -> Menaquinol 8 + Oxaloacetate in the cytosol. Malate dehydrogenase (menaquinone 8 as acceptor), encoded by ECW_m2411.
- Menaquinol 8 + Fumarate -> Menaquinone 8 + Succinate in the cytosol. Fumarate reductase, encoded by ECW_m4515 and ECW_m4516 and ECW_m4517 and ECW_m4518.
- 2-Demethylmenaquinol 8 + Fumarate -> Succinate + 2-Demethylmenaquinone 8 in the cytosol. Fumarate reductase (EC 1.3.99.1), encoded by ECW_m4515 and ECW_m4516 and ECW_m4517 and ECW_m4518.